ecModel (SysBioChalmers/EnzymeConstrained_humanModels): Reactions with no subsystem (part 4 of 4)
Organism: Homo sapiens
1879 reactions and 1879 genes.

1415. prot_Q96CD2_exchange
   -> prot_Q96CD2  (extracellular)
   Genes: PPCDC

1416. prot_Q96CM8_exchange
   -> prot_Q96CM8  (extracellular)
   Genes: ACSF2

1417. prot_Q96DU7_exchange
   -> prot_Q96DU7  (extracellular)
   Genes: ITPKC

1418. prot_Q96EB6_exchange
   -> prot_Q96EB6  (extracellular)
   Genes: SIRT1

1419. prot_Q96EK6_exchange
   -> prot_Q96EK6  (extracellular)
   Genes: GNPNAT1

1420. prot_Q96EU7_exchange
   -> prot_Q96EU7  (extracellular)
   Genes: C1GALT1C1

1421. prot_Q96EY8_exchange
   -> prot_Q96EY8  (extracellular)
   Genes: MMAB

1422. prot_Q96F10_exchange
   -> prot_Q96F10  (extracellular)
   Genes: SAT2

1423. prot_Q96F25_exchange
   -> prot_Q96F25  (extracellular)
   Genes: ALG14

1424. prot_Q96FL9_exchange
   -> prot_Q96FL9  (extracellular)
   Genes: GALNT14

1425. prot_Q96G03_exchange
   -> prot_Q96G03  (extracellular)
   Genes: PGM2

1426. prot_Q96G23_exchange
   -> prot_Q96G23  (extracellular)
   Genes: CERS2

1427. prot_Q96GA7_exchange
   -> prot_Q96GA7  (extracellular)
   Genes: SDSL

1428. prot_Q96GD0_exchange
   -> prot_Q96GD0  (extracellular)
   Genes: PDXP

1429. prot_Q96GD4_exchange
   -> prot_Q96GD4  (extracellular)
   Genes: AURKB

1430. prot_Q96GM1_exchange
   -> prot_Q96GM1  (extracellular)
   Genes: PLPPR2

1431. prot_Q96GR4_exchange
   -> prot_Q96GR4  (extracellular)
   Genes: ZDHHC12

1432. prot_Q96GX5_exchange
   -> prot_Q96GX5  (extracellular)
   Genes: MASTL

1433. prot_Q96GX9_exchange
   -> prot_Q96GX9  (extracellular)
   Genes: APIP

1434. prot_Q96H96_exchange
   -> prot_Q96H96  (extracellular)
   Genes: COQ2

1435. prot_Q96HA8_exchange
   -> prot_Q96HA8  (extracellular)
   Genes: NTAQ1

1436. prot_Q96HN2_exchange
   -> prot_Q96HN2  (extracellular)
   Genes: AHCYL2

1437. prot_Q96HS1_exchange
   -> prot_Q96HS1  (extracellular)
   Genes: PGAM5

1438. prot_Q96HY7_exchange
   -> prot_Q96HY7  (extracellular)
   Genes: DHTKD1

1439. prot_Q96I15_exchange
   -> prot_Q96I15  (extracellular)
   Genes: SCLY

1440. prot_Q96I23_exchange
   -> prot_Q96I23  (extracellular)
   Genes: PYURF

1441. prot_Q96I99_exchange
   -> prot_Q96I99  (extracellular)
   Genes: SUCLG2

1442. prot_Q96IJ6_exchange
   -> prot_Q96IJ6  (extracellular)
   Genes: GMPPA

1443. prot_Q96IX5_exchange
   -> prot_Q96IX5  (extracellular)
   Genes: ATP5MK

1444. prot_Q96J92_exchange
   -> prot_Q96J92  (extracellular)
   Genes: WNK4

1445. prot_Q96KB5_exchange
   -> prot_Q96KB5  (extracellular)
   Genes: PBK

1446. prot_Q96KP4_exchange
   -> prot_Q96KP4  (extracellular)
   Genes: CNDP2

1447. prot_Q96KQ7_exchange
   -> prot_Q96KQ7  (extracellular)
   Genes: EHMT2

1448. prot_Q96L34_exchange
   -> prot_Q96L34  (extracellular)
   Genes: MARK4

1449. prot_Q96L58_exchange
   -> prot_Q96L58  (extracellular)
   Genes: B3GALT6

1450. prot_Q96L73_exchange
   -> prot_Q96L73  (extracellular)
   Genes: NSD1

1451. prot_Q96M32_exchange
   -> prot_Q96M32  (extracellular)
   Genes: AK7

1452. prot_Q96M60_exchange
   -> prot_Q96M60  (extracellular)
   Genes: FAM227B

1453. prot_Q96MI6_exchange
   -> prot_Q96MI6  (extracellular)
   Genes: PPM1M

1454. prot_Q96MM7_exchange
   -> prot_Q96MM7  (extracellular)
   Genes: HS6ST2

1455. prot_Q96N66_exchange
   -> prot_Q96N66  (extracellular)
   Genes: MBOAT7

1456. prot_Q96N76_exchange
   -> prot_Q96N76  (extracellular)
   Genes: UROC1

1457. prot_Q96NU7_exchange
   -> prot_Q96NU7  (extracellular)
   Genes: AMDHD1

1458. prot_Q96PE3_exchange
   -> prot_Q96PE3  (extracellular)
   Genes: INPP4A

1459. prot_Q96PE7_exchange
   -> prot_Q96PE7  (extracellular)
   Genes: MCEE

1460. prot_Q96PN8_exchange
   -> prot_Q96PN8  (extracellular)
   Genes: TSSK3

1461. prot_Q96PY6_exchange
   -> prot_Q96PY6  (extracellular)
   Genes: NEK1

1462. prot_Q96Q11_exchange
   -> prot_Q96Q11  (extracellular)
   Genes: TRNT1

1463. prot_Q96Q15_exchange
   -> prot_Q96Q15  (extracellular)
   Genes: SMG1

1464. prot_Q96RG2_exchange
   -> prot_Q96RG2  (extracellular)
   Genes: PASK

1465. prot_Q96RP9_exchange
   -> prot_Q96RP9  (extracellular)
   Genes: GFM1

1466. prot_Q96RQ3_exchange
   -> prot_Q96RQ3  (extracellular)
   Genes: MCCC1

1467. prot_Q96RR4_exchange
   -> prot_Q96RR4  (extracellular)
   Genes: CAMKK2

1468. prot_Q96RU7_exchange
   -> prot_Q96RU7  (extracellular)
   Genes: TRIB3

1469. prot_Q96S38_exchange
   -> prot_Q96S38  (extracellular)
   Genes: RPS6KC1

1470. prot_Q96S44_exchange
   -> prot_Q96S44  (extracellular)
   Genes: TP53RK

1471. prot_Q96S52_exchange
   -> prot_Q96S52  (extracellular)
   Genes: PIGS

1472. prot_Q96SB4_exchange
   -> prot_Q96SB4  (extracellular)
   Genes: SRPK1

1473. prot_Q96SZ5_exchange
   -> prot_Q96SZ5  (extracellular)
   Genes: ADO

1474. prot_Q96T68_exchange
   -> prot_Q96T68  (extracellular)
   Genes: SETDB2

1475. prot_Q99259_exchange
   -> prot_Q99259  (extracellular)
   Genes: GAD1

1476. prot_Q99424_exchange
   -> prot_Q99424  (extracellular)
   Genes: ACOX2

1477. prot_Q99437_exchange
   -> prot_Q99437  (extracellular)
   Genes: ATP6V0B

1478. prot_Q99447_exchange
   -> prot_Q99447  (extracellular)
   Genes: PCYT2

1479. prot_Q99487_exchange
   -> prot_Q99487  (extracellular)
   Genes: PAFAH2

1480. prot_Q99504_exchange
   -> prot_Q99504  (extracellular)
   Genes: EYA3

1481. prot_Q99519_exchange
   -> prot_Q99519  (extracellular)
   Genes: NEU1

1482. prot_Q99538_exchange
   -> prot_Q99538  (extracellular)
   Genes: LGMN

1483. prot_Q99541_exchange
   -> prot_Q99541  (extracellular)
   Genes: PLIN2

1484. prot_Q99558_exchange
   -> prot_Q99558  (extracellular)
   Genes: MAP3K14

1485. prot_Q99567_exchange
   -> prot_Q99567  (extracellular)
   Genes: NUP88

1486. prot_Q99570_exchange
   -> prot_Q99570  (extracellular)
   Genes: PIK3R4

1487. prot_Q99638_exchange
   -> prot_Q99638  (extracellular)
   Genes: RAD9A

1488. prot_Q99640_exchange
   -> prot_Q99640  (extracellular)
   Genes: PKMYT1

1489. prot_Q99643_exchange
   -> prot_Q99643  (extracellular)
   Genes: SDHC

1490. prot_Q99683_exchange
   -> prot_Q99683  (extracellular)
   Genes: MAP3K5

1491. prot_Q99685_exchange
   -> prot_Q99685  (extracellular)
   Genes: MGLL

1492. prot_Q99707_exchange
   -> prot_Q99707  (extracellular)
   Genes: MTR

1493. prot_Q99714_exchange
   -> prot_Q99714  (extracellular)
   Genes: HSD17B10

1494. prot_Q99735_exchange
   -> prot_Q99735  (extracellular)
   Genes: MGST2

1495. prot_Q99755_exchange
   -> prot_Q99755  (extracellular)
   Genes: PIP5K1A

1496. prot_Q99757_exchange
   -> prot_Q99757  (extracellular)
   Genes: TXN2

1497. prot_Q99759_exchange
   -> prot_Q99759  (extracellular)
   Genes: MAP3K3

1498. prot_Q99766_exchange
   -> prot_Q99766  (extracellular)
   Genes: DMAC2L

1499. prot_Q99798_exchange
   -> prot_Q99798  (extracellular)
   Genes: ACO2

1500. prot_Q99807_exchange
   -> prot_Q99807  (extracellular)
   Genes: COQ7

1501. prot_Q99943_exchange
   -> prot_Q99943  (extracellular)
   Genes: AGPAT1

1502. prot_Q99952_exchange
   -> prot_Q99952  (extracellular)
   Genes: PTPN18

1503. prot_Q99986_exchange
   -> prot_Q99986  (extracellular)
   Genes: VRK1

1504. prot_Q99999_exchange
   -> prot_Q99999  (extracellular)
   Genes: GAL3ST1

1505. prot_Q9BQ50_exchange
   -> prot_Q9BQ50  (extracellular)
   Genes: TREX2

1506. prot_Q9BQ69_exchange
   -> prot_Q9BQ69  (extracellular)
   Genes: MACROD1

1507. prot_Q9BQG0_exchange
   -> prot_Q9BQG0  (extracellular)
   Genes: MYBBP1A

1508. prot_Q9BQI3_exchange
   -> prot_Q9BQI3  (extracellular)
   Genes: EIF2AK1

1509. prot_Q9BRB3_exchange
   -> prot_Q9BRB3  (extracellular)
   Genes: PIGQ

1510. prot_Q9BRC7_exchange
   -> prot_Q9BRC7  (extracellular)
   Genes: PLCD4

1511. prot_Q9BRR6_exchange
   -> prot_Q9BRR6  (extracellular)
   Genes: ADPGK

1512. prot_Q9BRS2_exchange
   -> prot_Q9BRS2  (extracellular)
   Genes: RIOK1

1513. prot_Q9BSD7_exchange
   -> prot_Q9BSD7  (extracellular)
   Genes: NTPCR

1514. prot_Q9BT22_exchange
   -> prot_Q9BT22  (extracellular)
   Genes: ALG1

1515. prot_Q9BT40_exchange
   -> prot_Q9BT40  (extracellular)
   Genes: INPP5K

1516. prot_Q9BT43_exchange
   -> prot_Q9BT43  (extracellular)
   Genes: POLR3GL

1517. prot_Q9BTE0_exchange
   -> prot_Q9BTE0  (extracellular)
   Genes: NAT9

1518. prot_Q9BTU6_exchange
   -> prot_Q9BTU6  (extracellular)
   Genes: PI4K2A

1519. prot_Q9BTY2_exchange
   -> prot_Q9BTY2  (extracellular)
   Genes: FUCA2

1520. prot_Q9BTZ2_exchange
   -> prot_Q9BTZ2  (extracellular)
   Genes: DHRS4

1521. prot_Q9BU02_exchange
   -> prot_Q9BU02  (extracellular)
   Genes: THTPA

1522. prot_Q9BUB5_exchange
   -> prot_Q9BUB5  (extracellular)
   Genes: MKNK1

1523. prot_Q9BUI4_exchange
   -> prot_Q9BUI4  (extracellular)
   Genes: POLR3C

1524. prot_Q9BUM1_exchange
   -> prot_Q9BUM1  (extracellular)
   Genes: G6PC3

1525. prot_Q9BUP3_exchange
   -> prot_Q9BUP3  (extracellular)
   Genes: HTATIP2

1526. prot_Q9BUT1_exchange
   -> prot_Q9BUT1  (extracellular)
   Genes: BDH2

1527. prot_Q9BV10_exchange
   -> prot_Q9BV10  (extracellular)
   Genes: ALG12

1528. prot_Q9BV20_exchange
   -> prot_Q9BV20  (extracellular)
   Genes: MRI1

1529. prot_Q9BV23_exchange
   -> prot_Q9BV23  (extracellular)
   Genes: ABHD6

1530. prot_Q9BV57_exchange
   -> prot_Q9BV57  (extracellular)
   Genes: ADI1

1531. prot_Q9BV79_exchange
   -> prot_Q9BV79  (extracellular)
   Genes: MECR

1532. prot_Q9BVG9_exchange
   -> prot_Q9BVG9  (extracellular)
   Genes: PTDSS2

1533. prot_Q9BVJ7_exchange
   -> prot_Q9BVJ7  (extracellular)
   Genes: DUSP23

1534. prot_Q9BVK2_exchange
   -> prot_Q9BVK2  (extracellular)
   Genes: ALG8

1535. prot_Q9BVL2_exchange
   -> prot_Q9BVL2  (extracellular)
   Genes: NUP58

1536. prot_Q9BVM4_exchange
   -> prot_Q9BVM4  (extracellular)
   Genes: GGACT

1537. prot_Q9BVS4_exchange
   -> prot_Q9BVS4  (extracellular)
   Genes: RIOK2

1538. prot_Q9BW27_exchange
   -> prot_Q9BW27  (extracellular)
   Genes: NUP85

1539. prot_Q9BW60_exchange
   -> prot_Q9BW60  (extracellular)
   Genes: ELOVL1

1540. prot_Q9BW72_exchange
   -> prot_Q9BW72  (extracellular)
   Genes: HIGD2A

1541. prot_Q9BW91_exchange
   -> prot_Q9BW91  (extracellular)
   Genes: NUDT9

1542. prot_Q9BWD1_exchange
   -> prot_Q9BWD1  (extracellular)
   Genes: ACAT2

1543. prot_Q9BWT3_exchange
   -> prot_Q9BWT3  (extracellular)
   Genes: PAPOLG

1544. prot_Q9BWU1_exchange
   -> prot_Q9BWU1  (extracellular)
   Genes: CDK19

1545. prot_Q9BX95_exchange
   -> prot_Q9BX95  (extracellular)
   Genes: SGPP1

1546. prot_Q9BXA6_exchange
   -> prot_Q9BXA6  (extracellular)
   Genes: TSSK6

1547. prot_Q9BXM7_exchange
   -> prot_Q9BXM7  (extracellular)
   Genes: PINK1

1548. prot_Q9BY32_exchange
   -> prot_Q9BY32  (extracellular)
   Genes: ITPA

1549. prot_Q9BY43_exchange
   -> prot_Q9BY43  (extracellular)
   Genes: CHMP4A

1550. prot_Q9BY49_exchange
   -> prot_Q9BY49  (extracellular)
   Genes: PECR

1551. prot_Q9BY50_exchange
   -> prot_Q9BY50  (extracellular)
   Genes: SEC11C

1552. prot_Q9BY64_exchange
   -> prot_Q9BY64  (extracellular)
   Genes: UGT2B28

1553. prot_Q9BY76_exchange
   -> prot_Q9BY76  (extracellular)
   Genes: ANGPTL4

1554. prot_Q9BY84_exchange
   -> prot_Q9BY84  (extracellular)
   Genes: DUSP16

1555. prot_Q9BYC2_exchange
   -> prot_Q9BYC2  (extracellular)
   Genes: OXCT2

1556. prot_Q9BYC5_exchange
   -> prot_Q9BYC5  (extracellular)
   Genes: FUT8

1557. prot_Q9BYG0_exchange
   -> prot_Q9BYG0  (extracellular)
   Genes: B3GNT5

1558. prot_Q9BYV1_exchange
   -> prot_Q9BYV1  (extracellular)
   Genes: AGXT2

1559. prot_Q9BYW2_exchange
   -> prot_Q9BYW2  (extracellular)
   Genes: SETD2

1560. prot_Q9BZ23_exchange
   -> prot_Q9BZ23  (extracellular)
   Genes: PANK2

1561. prot_Q9BZ95_exchange
   -> prot_Q9BZ95  (extracellular)
   Genes: NSD3

1562. prot_Q9BZL6_exchange
   -> prot_Q9BZL6  (extracellular)
   Genes: PRKD2

1563. prot_Q9BZM1_exchange
   -> prot_Q9BZM1  (extracellular)
   Genes: PLA2G12A

1564. prot_Q9BZX2_exchange
   -> prot_Q9BZX2  (extracellular)
   Genes: UCK2

1565. prot_Q9C0B5_exchange
   -> prot_Q9C0B5  (extracellular)
   Genes: ZDHHC5

1566. prot_Q9C0D9_exchange
   -> prot_Q9C0D9  (extracellular)
   Genes: SELENOI

1567. prot_Q9C0I1_exchange
   -> prot_Q9C0I1  (extracellular)
   Genes: MTMR12

1568. prot_Q9C0J1_exchange
   -> prot_Q9C0J1  (extracellular)
   Genes: B3GNT4

1569. prot_Q9GZS1_exchange
   -> prot_Q9GZS1  (extracellular)
   Genes: POLR1E

1570. prot_Q9GZT4_exchange
   -> prot_Q9GZT4  (extracellular)
   Genes: SRR

1571. prot_Q9GZU7_exchange
   -> prot_Q9GZU7  (extracellular)
   Genes: CTDSP1

1572. prot_Q9GZZ1_exchange
   -> prot_Q9GZZ1  (extracellular)
   Genes: NAA50

1573. prot_Q9H008_exchange
   -> prot_Q9H008  (extracellular)
   Genes: LHPP

1574. prot_Q9H0A0_exchange
   -> prot_Q9H0A0  (extracellular)
   Genes: NAT10

1575. prot_Q9H0C8_exchange
   -> prot_Q9H0C8  (extracellular)
   Genes: ILKAP

1576. prot_Q9H0K1_exchange
   -> prot_Q9H0K1  (extracellular)
   Genes: SIK2

1577. prot_Q9H0N5_exchange
   -> prot_Q9H0N5  (extracellular)
   Genes: PCBD2

1578. prot_Q9H0P0_exchange
   -> prot_Q9H0P0  (extracellular)
   Genes: NT5C3A

1579. prot_Q9H1B5_exchange
   -> prot_Q9H1B5  (extracellular)
   Genes: XYLT2

1580. prot_Q9H1D9_exchange
   -> prot_Q9H1D9  (extracellular)
   Genes: POLR3F

1581. prot_Q9H237_exchange
   -> prot_Q9H237  (extracellular)
   Genes: PORCN

1582. prot_Q9H2F3_exchange
   -> prot_Q9H2F3  (extracellular)
   Genes: HSD3B7

1583. prot_Q9H2G2_exchange
   -> prot_Q9H2G2  (extracellular)
   Genes: SLK

1584. prot_Q9H2K8_exchange
   -> prot_Q9H2K8  (extracellular)
   Genes: TAOK3

1585. prot_Q9H2U2_exchange
   -> prot_Q9H2U2  (extracellular)
   Genes: PPA2

1586. prot_Q9H2X6_exchange
   -> prot_Q9H2X6  (extracellular)
   Genes: HIPK2

1587. prot_Q9H3H5_exchange
   -> prot_Q9H3H5  (extracellular)
   Genes: DPAGT1

1588. prot_Q9H3S4_exchange
   -> prot_Q9H3S4  (extracellular)
   Genes: TPK1

1589. prot_Q9H3S5_exchange
   -> prot_Q9H3S5  (extracellular)
   Genes: PIGM

1590. prot_Q9H3S7_exchange
   -> prot_Q9H3S7  (extracellular)
   Genes: PTPN23

1591. prot_Q9H422_exchange
   -> prot_Q9H422  (extracellular)
   Genes: HIPK3

1592. prot_Q9H477_exchange
   -> prot_Q9H477  (extracellular)
   Genes: RBKS

1593. prot_Q9H479_exchange
   -> prot_Q9H479  (extracellular)
   Genes: FN3K

1594. prot_Q9H490_exchange
   -> prot_Q9H490  (extracellular)
   Genes: PIGU

1595. prot_Q9H4A3_exchange
   -> prot_Q9H4A3  (extracellular)
   Genes: WNK1

1596. prot_Q9H4A4_exchange
   -> prot_Q9H4A4  (extracellular)
   Genes: RNPEP

1597. prot_Q9H4B4_exchange
   -> prot_Q9H4B4  (extracellular)
   Genes: PLK3

1598. prot_Q9H4F1_exchange
   -> prot_Q9H4F1  (extracellular)
   Genes: ST6GALNAC4

1599. prot_Q9H4Y5_exchange
   -> prot_Q9H4Y5  (extracellular)
   Genes: GSTO2

1600. prot_Q9H553_exchange
   -> prot_Q9H553  (extracellular)
   Genes: ALG2

1601. prot_Q9H5I1_exchange
   -> prot_Q9H5I1  (extracellular)
   Genes: SUV39H2

1602. prot_Q9H5J4_exchange
   -> prot_Q9H5J4  (extracellular)
   Genes: ELOVL6

1603. prot_Q9H6E5_exchange
   -> prot_Q9H6E5  (extracellular)
   Genes: TUT1

1604. prot_Q9H6R6_exchange
   -> prot_Q9H6R6  (extracellular)
   Genes: ZDHHC6

1605. prot_Q9H6U8_exchange
   -> prot_Q9H6U8  (extracellular)
   Genes: ALG9

1606. prot_Q9H773_exchange
   -> prot_Q9H773  (extracellular)
   Genes: DCTPP1

1607. prot_Q9H792_exchange
   -> prot_Q9H792  (extracellular)
   Genes: PEAK1

1608. prot_Q9H7B4_exchange
   -> prot_Q9H7B4  (extracellular)
   Genes: SMYD3

1609. prot_Q9H7X0_exchange
   -> prot_Q9H7X0  (extracellular)
   Genes: NAA60

1610. prot_Q9H7Z7_exchange
   -> prot_Q9H7Z7  (extracellular)
   Genes: PTGES2

1611. prot_Q9H845_exchange
   -> prot_Q9H845  (extracellular)
   Genes: ACAD9

1612. prot_Q9H8P0_exchange
   -> prot_Q9H8P0  (extracellular)
   Genes: SRD5A3

1613. prot_Q9H8X2_exchange
   -> prot_Q9H8X2  (extracellular)
   Genes: IPPK

1614. prot_Q9H8X9_exchange
   -> prot_Q9H8X9  (extracellular)
   Genes: ZDHHC11

1615. prot_Q9H903_exchange
   -> prot_Q9H903  (extracellular)
   Genes: MTHFD2L

1616. prot_Q9H999_exchange
   -> prot_Q9H999  (extracellular)
   Genes: PANK3

1617. prot_Q9H9B1_exchange
   -> prot_Q9H9B1  (extracellular)
   Genes: EHMT1

1618. prot_Q9H9Y6_exchange
   -> prot_Q9H9Y6  (extracellular)
   Genes: POLR1B

1619. prot_Q9HA47_exchange
   -> prot_Q9HA47  (extracellular)
   Genes: UCK1

1620. prot_Q9HA64_exchange
   -> prot_Q9HA64  (extracellular)
   Genes: FN3KRP

1621. prot_Q9HAB8_exchange
   -> prot_Q9HAB8  (extracellular)
   Genes: PPCS

1622. prot_Q9HAN9_exchange
   -> prot_Q9HAN9  (extracellular)
   Genes: NMNAT1

1623. prot_Q9HAZ1_exchange
   -> prot_Q9HAZ1  (extracellular)
   Genes: CLK4

1624. prot_Q9HBF5_exchange
   -> prot_Q9HBF5  (extracellular)
   Genes: ST20

1625. prot_Q9HBG4_exchange
   -> prot_Q9HBG4  (extracellular)
   Genes: ATP6V0A4

1626. prot_Q9HBH5_exchange
   -> prot_Q9HBH5  (extracellular)
   Genes: RDH14

1627. prot_Q9HBH9_exchange
   -> prot_Q9HBH9  (extracellular)
   Genes: MKNK2

1628. prot_Q9HBI6_exchange
   -> prot_Q9HBI6  (extracellular)
   Genes: CYP4F11

1629. prot_Q9HBU6_exchange
   -> prot_Q9HBU6  (extracellular)
   Genes: ETNK1

1630. prot_Q9HBY8_exchange
   -> prot_Q9HBY8  (extracellular)
   Genes: SGK2

1631. prot_Q9HC38_exchange
   -> prot_Q9HC38  (extracellular)
   Genes: GLOD4

1632. prot_Q9HCC0_exchange
   -> prot_Q9HCC0  (extracellular)
   Genes: MCCC2

1633. prot_Q9HCG7_exchange
   -> prot_Q9HCG7  (extracellular)
   Genes: GBA2

1634. prot_Q9HCL2_exchange
   -> prot_Q9HCL2  (extracellular)
   Genes: GPAM

1635. prot_Q9HCP0_exchange
   -> prot_Q9HCP0  (extracellular)
   Genes: CSNK1G1

1636. prot_Q9HCU8_exchange
   -> prot_Q9HCU8  (extracellular)
   Genes: POLD4

1637. prot_Q9HD43_exchange
   -> prot_Q9HD43  (extracellular)
   Genes: PTPRH

1638. prot_Q9NNW7_exchange
   -> prot_Q9NNW7  (extracellular)
   Genes: TXNRD2

1639. prot_Q9NP73_exchange
   -> prot_Q9NP73  (extracellular)
   Genes: ALG13

1640. prot_Q9NP77_exchange
   -> prot_Q9NP77  (extracellular)
   Genes: SSU72

1641. prot_Q9NP80_exchange
   -> prot_Q9NP80  (extracellular)
   Genes: PNPLA8

1642. prot_Q9NP87_exchange
   -> prot_Q9NP87  (extracellular)
   Genes: POLM

1643. prot_Q9NPB1_exchange
   -> prot_Q9NPB1  (extracellular)
   Genes: NT5M

1644. prot_Q9NPB8_exchange
   -> prot_Q9NPB8  (extracellular)
   Genes: GPCPD1

1645. prot_Q9NPF2_exchange
   -> prot_Q9NPF2  (extracellular)
   Genes: CHST11

1646. prot_Q9NPG8_exchange
   -> prot_Q9NPG8  (extracellular)
   Genes: ZDHHC4

1647. prot_Q9NPH0_exchange
   -> prot_Q9NPH0  (extracellular)
   Genes: ACP6

1648. prot_Q9NPH2_exchange
   -> prot_Q9NPH2  (extracellular)
   Genes: ISYNA1

1649. prot_Q9NPJ3_exchange
   -> prot_Q9NPJ3  (extracellular)
   Genes: ACOT13

1650. prot_Q9NQ88_exchange
   -> prot_Q9NQ88  (extracellular)
   Genes: TIGAR

1651. prot_Q9NQR1_exchange
   -> prot_Q9NQR1  (extracellular)
   Genes: KMT5A

1652. prot_Q9NQR4_exchange
   -> prot_Q9NQR4  (extracellular)
   Genes: NIT2

1653. prot_Q9NQX3_exchange
   -> prot_Q9NQX3  (extracellular)
   Genes: GPHN

1654. prot_Q9NR19_exchange
   -> prot_Q9NR19  (extracellular)
   Genes: ACSS2

1655. prot_Q9NR20_exchange
   -> prot_Q9NR20  (extracellular)
   Genes: DYRK4

1656. prot_Q9NR33_exchange
   -> prot_Q9NR33  (extracellular)
   Genes: POLE4

1657. prot_Q9NR45_exchange
   -> prot_Q9NR45  (extracellular)
   Genes: NANS

1658. prot_Q9NR48_exchange
   -> prot_Q9NR48  (extracellular)
   Genes: ASH1L

1659. prot_Q9NR63_exchange
   -> prot_Q9NR63  (extracellular)
   Genes: CYP26B1

1660. prot_Q9NR71_exchange
   -> prot_Q9NR71  (extracellular)
   Genes: ASAH2

1661. prot_Q9NRA0_exchange
   -> prot_Q9NRA0  (extracellular)
   Genes: SPHK2

1662. prot_Q9NRB3_exchange
   -> prot_Q9NRB3  (extracellular)
   Genes: CHST12

1663. prot_Q9NRC8_exchange
   -> prot_Q9NRC8  (extracellular)
   Genes: SIRT7

1664. prot_Q9NRD9_exchange
   -> prot_Q9NRD9  (extracellular)
   Genes: DUOX1

1665. prot_Q9NRF9_exchange
   -> prot_Q9NRF9  (extracellular)
   Genes: POLE3

1666. prot_Q9NRH2_exchange
   -> prot_Q9NRH2  (extracellular)
   Genes: SNRK

1667. prot_Q9NRM7_exchange
   -> prot_Q9NRM7  (extracellular)
   Genes: LATS2

1668. prot_Q9NRN7_exchange
   -> prot_Q9NRN7  (extracellular)
   Genes: AASDHPPT

1669. prot_Q9NRP7_exchange
   -> prot_Q9NRP7  (extracellular)
   Genes: STK36

1670. prot_Q9NRR6_exchange
   -> prot_Q9NRR6  (extracellular)
   Genes: INPP5E

1671. prot_Q9NRW4_exchange
   -> prot_Q9NRW4  (extracellular)
   Genes: DUSP22

1672. prot_Q9NRX4_exchange
   -> prot_Q9NRX4  (extracellular)
   Genes: PHPT1

1673. prot_Q9NRZ5_exchange
   -> prot_Q9NRZ5  (extracellular)
   Genes: AGPAT4

1674. prot_Q9NRZ7_exchange
   -> prot_Q9NRZ7  (extracellular)
   Genes: AGPAT3

1675. prot_Q9NS00_exchange
   -> prot_Q9NS00  (extracellular)
   Genes: C1GALT1

1676. prot_Q9NSD9_exchange
   -> prot_Q9NSD9  (extracellular)
   Genes: FARSB

1677. prot_Q9NSU2_exchange
   -> prot_Q9NSU2  (extracellular)
   Genes: TREX1

1678. prot_Q9NSY1_exchange
   -> prot_Q9NSY1  (extracellular)
   Genes: BMP2K

1679. prot_Q9NTG7_exchange
   -> prot_Q9NTG7  (extracellular)
   Genes: SIRT3

1680. prot_Q9NTJ4_exchange
   -> prot_Q9NTJ4  (extracellular)
   Genes: MAN2C1

1681. prot_Q9NTJ5_exchange
   -> prot_Q9NTJ5  (extracellular)
   Genes: SACM1L

1682. prot_Q9NUB1_exchange
   -> prot_Q9NUB1  (extracellular)
   Genes: ACSS1

1683. prot_Q9NUD9_exchange
   -> prot_Q9NUD9  (extracellular)
   Genes: PIGV

1684. prot_Q9NUE0_exchange
   -> prot_Q9NUE0  (extracellular)
   Genes: ZDHHC18

1685. prot_Q9NUI1_exchange
   -> prot_Q9NUI1  (extracellular)
   Genes: DECR2

1686. prot_Q9NUN7_exchange
   -> prot_Q9NUN7  (extracellular)
   Genes: ACER3

1687. prot_Q9NUQ2_exchange
   -> prot_Q9NUQ2  (extracellular)
   Genes: AGPAT5

1688. prot_Q9NUV7_exchange
   -> prot_Q9NUV7  (extracellular)
   Genes: SPTLC3

1689. prot_Q9NV23_exchange
   -> prot_Q9NV23  (extracellular)
   Genes: OLAH

1690. prot_Q9NVE7_exchange
   -> prot_Q9NVE7  (extracellular)
   Genes: PANK4

1691. prot_Q9NVH6_exchange
   -> prot_Q9NVH6  (extracellular)
   Genes: TMLHE

1692. prot_Q9NVS9_exchange
   -> prot_Q9NVS9  (extracellular)
   Genes: PNPO

1693. prot_Q9NVU0_exchange
   -> prot_Q9NVU0  (extracellular)
   Genes: POLR3E

1694. prot_Q9NVV4_exchange
   -> prot_Q9NVV4  (extracellular)
   Genes: MTPAP

1695. prot_Q9NW08_exchange
   -> prot_Q9NW08  (extracellular)
   Genes: POLR3B

1696. prot_Q9NWM0_exchange
   -> prot_Q9NWM0  (extracellular)
   Genes: SMOX

1697. prot_Q9NWU1_exchange
   -> prot_Q9NWU1  (extracellular)
   Genes: OXSM

1698. prot_Q9NWW6_exchange
   -> prot_Q9NWW6  (extracellular)
   Genes: NMRK1

1699. prot_Q9NWZ3_exchange
   -> prot_Q9NWZ3  (extracellular)
   Genes: IRAK4

1700. prot_Q9NWZ5_exchange
   -> prot_Q9NWZ5  (extracellular)
   Genes: UCKL1

1701. prot_Q9NX14_exchange
   -> prot_Q9NX14  (extracellular)
   Genes: NDUFB11

1702. prot_Q9NX62_exchange
   -> prot_Q9NX62  (extracellular)
   Genes: BPNT2

1703. prot_Q9NXA8_exchange
   -> prot_Q9NXA8  (extracellular)
   Genes: SIRT5

1704. prot_Q9NXE4_exchange
   -> prot_Q9NXE4  (extracellular)
   Genes: SMPD4

1705. prot_Q9NXF8_exchange
   -> prot_Q9NXF8  (extracellular)
   Genes: ZDHHC7

1706. prot_Q9NXR7_exchange
   -> prot_Q9NXR7  (extracellular)
   Genes: BABAM2

1707. prot_Q9NY59_exchange
   -> prot_Q9NY59  (extracellular)
   Genes: SMPD3

1708. prot_Q9NY97_exchange
   -> prot_Q9NY97  (extracellular)
   Genes: B3GNT2

1709. prot_Q9NYA1_exchange
   -> prot_Q9NYA1  (extracellular)
   Genes: SPHK1

1710. prot_Q9NYG2_exchange
   -> prot_Q9NYG2  (extracellular)
   Genes: ZDHHC3

1711. prot_Q9NYL2_exchange
   -> prot_Q9NYL2  (extracellular)
   Genes: MAP3K20

1712. prot_Q9NYP7_exchange
   -> prot_Q9NYP7  (extracellular)
   Genes: ELOVL5

1713. prot_Q9NYU1_exchange
   -> prot_Q9NYU1  (extracellular)
   Genes: UGGT2

1714. prot_Q9NYU2_exchange
   -> prot_Q9NYU2  (extracellular)
   Genes: UGGT1

1715. prot_Q9NYV4_exchange
   -> prot_Q9NYV4  (extracellular)
   Genes: CDK12

1716. prot_Q9NYW8_exchange
   -> prot_Q9NYW8  (extracellular)
   Genes: RBAK

1717. prot_Q9NYY3_exchange
   -> prot_Q9NYY3  (extracellular)
   Genes: PLK2

1718. prot_Q9NZ01_exchange
   -> prot_Q9NZ01  (extracellular)
   Genes: TECR

1719. prot_Q9NZB8_exchange
   -> prot_Q9NZB8  (extracellular)
   Genes: MOCS1

1720. prot_Q9NZC7_exchange
   -> prot_Q9NZC7  (extracellular)
   Genes: WWOX

1721. prot_Q9NZJ5_exchange
   -> prot_Q9NZJ5  (extracellular)
   Genes: EIF2AK3

1722. prot_Q9NZJ6_exchange
   -> prot_Q9NZJ6  (extracellular)
   Genes: COQ3

1723. prot_Q9NZJ9_exchange
   -> prot_Q9NZJ9  (extracellular)
   Genes: NUDT4

1724. prot_Q9NZK5_exchange
   -> prot_Q9NZK5  (extracellular)
   Genes: ADA2

1725. prot_Q9NZL6_exchange
   -> prot_Q9NZL6  (extracellular)
   Genes: RGL1

1726. prot_Q9NZL9_exchange
   -> prot_Q9NZL9  (extracellular)
   Genes: MAT2B

1727. prot_Q9P035_exchange
   -> prot_Q9P035  (extracellular)
   Genes: HACD3

1728. prot_Q9P0J0_exchange
   -> prot_Q9P0J0  (extracellular)
   Genes: NDUFA13

1729. prot_Q9P0J1_exchange
   -> prot_Q9P0J1  (extracellular)
   Genes: PDP1

1730. prot_Q9P0L0_exchange
   -> prot_Q9P0L0  (extracellular)
   Genes: VAPA

1731. prot_Q9P1U0_exchange
   -> prot_Q9P1U0  (extracellular)
   Genes: POLR1H

1732. prot_Q9P1W9_exchange
   -> prot_Q9P1W9  (extracellular)
   Genes: PIM2

1733. prot_Q9P1Z3_exchange
   -> prot_Q9P1Z3  (extracellular)
   Genes: HCN3

1734. prot_Q9P212_exchange
   -> prot_Q9P212  (extracellular)
   Genes: PLCE1

1735. prot_Q9P289_exchange
   -> prot_Q9P289  (extracellular)
   Genes: STK26

1736. prot_Q9P2E5_exchange
   -> prot_Q9P2E5  (extracellular)
   Genes: CHPF2

1737. prot_Q9P2J5_exchange
   -> prot_Q9P2J5  (extracellular)
   Genes: LARS1

1738. prot_Q9P2J9_exchange
   -> prot_Q9P2J9  (extracellular)
   Genes: PDP2

1739. prot_Q9P2K8_exchange
   -> prot_Q9P2K8  (extracellular)
   Genes: EIF2AK4

1740. prot_Q9P2R7_exchange
   -> prot_Q9P2R7  (extracellular)
   Genes: SUCLA2

1741. prot_Q9P2T1_exchange
   -> prot_Q9P2T1  (extracellular)
   Genes: GMPR2

1742. prot_Q9P2X0_exchange
   -> prot_Q9P2X0  (extracellular)
   Genes: DPM3

1743. prot_Q9UBC3_exchange
   -> prot_Q9UBC3  (extracellular)
   Genes: DNMT3B

1744. prot_Q9UBE8_exchange
   -> prot_Q9UBE8  (extracellular)
   Genes: NLK

1745. prot_Q9UBF8_exchange
   -> prot_Q9UBF8  (extracellular)
   Genes: PI4KB

1746. prot_Q9UBK5_exchange
   -> prot_Q9UBK5  (extracellular)
   Genes: HCST

1747. prot_Q9UBL6_exchange
   -> prot_Q9UBL6  (extracellular)
   Genes: CPNE7

1748. prot_Q9UBM1_exchange
   -> prot_Q9UBM1  (extracellular)
   Genes: PEMT

1749. prot_Q9UBM7_exchange
   -> prot_Q9UBM7  (extracellular)
   Genes: DHCR7

1750. prot_Q9UBQ0_exchange
   -> prot_Q9UBQ0  (extracellular)
   Genes: VPS29

1751. prot_Q9UBQ6_exchange
   -> prot_Q9UBQ6  (extracellular)
   Genes: EXTL2

1752. prot_Q9UBQ7_exchange
   -> prot_Q9UBQ7  (extracellular)
   Genes: GRHPR

1753. prot_Q9UBR2_exchange
   -> prot_Q9UBR2  (extracellular)
   Genes: CTSZ

1754. prot_Q9UBS0_exchange
   -> prot_Q9UBS0  (extracellular)
   Genes: RPS6KB2

1755. prot_Q9UBT6_exchange
   -> prot_Q9UBT6  (extracellular)
   Genes: POLK

1756. prot_Q9UBV7_exchange
   -> prot_Q9UBV7  (extracellular)
   Genes: B4GALT7

1757. prot_Q9UDR5_exchange
   -> prot_Q9UDR5  (extracellular)
   Genes: AASS

1758. prot_Q9UDW1_exchange
   -> prot_Q9UDW1  (extracellular)
   Genes: UQCR10

1759. prot_Q9UEE5_exchange
   -> prot_Q9UEE5  (extracellular)
   Genes: STK17A

1760. prot_Q9UEW8_exchange
   -> prot_Q9UEW8  (extracellular)
   Genes: STK39

1761. prot_Q9UF12_exchange
   -> prot_Q9UF12  (extracellular)
   Genes: PRODH2

1762. prot_Q9UG56_exchange
   -> prot_Q9UG56  (extracellular)
   Genes: PISD

1763. prot_Q9UGP5_exchange
   -> prot_Q9UGP5  (extracellular)
   Genes: POLL

1764. prot_Q9UHD2_exchange
   -> prot_Q9UHD2  (extracellular)
   Genes: TBK1

1765. prot_Q9UHG3_exchange
   -> prot_Q9UHG3  (extracellular)
   Genes: PCYOX1

1766. prot_Q9UHH9_exchange
   -> prot_Q9UHH9  (extracellular)
   Genes: IP6K2

1767. prot_Q9UHK6_exchange
   -> prot_Q9UHK6  (extracellular)
   Genes: AMACR

1768. prot_Q9UHN1_exchange
   -> prot_Q9UHN1  (extracellular)
   Genes: POLG2

1769. prot_Q9UHQ9_exchange
   -> prot_Q9UHQ9  (extracellular)
   Genes: CYB5R1

1770. prot_Q9UHY7_exchange
   -> prot_Q9UHY7  (extracellular)
   Genes: ENOPH1

1771. prot_Q9UI09_exchange
   -> prot_Q9UI09  (extracellular)
   Genes: NDUFA12

1772. prot_Q9UI12_exchange
   -> prot_Q9UI12  (extracellular)
   Genes: ATP6V1H

1773. prot_Q9UI17_exchange
   -> prot_Q9UI17  (extracellular)
   Genes: DMGDH

1774. prot_Q9UI32_exchange
   -> prot_Q9UI32  (extracellular)
   Genes: GLS2

1775. prot_Q9UIJ5_exchange
   -> prot_Q9UIJ5  (extracellular)
   Genes: ZDHHC2

1776. prot_Q9UIJ7_exchange
   -> prot_Q9UIJ7  (extracellular)
   Genes: AK3

1777. prot_Q9UJ14_exchange
   -> prot_Q9UJ14  (extracellular)
   Genes: GGT7

1778. prot_Q9UJ70_exchange
   -> prot_Q9UJ70  (extracellular)
   Genes: NAGK

1779. prot_Q9UJ83_exchange
   -> prot_Q9UJ83  (extracellular)
   Genes: HACL1

1780. prot_Q9UJA2_exchange
   -> prot_Q9UJA2  (extracellular)
   Genes: CRLS1

1781. prot_Q9UKE5_exchange
   -> prot_Q9UKE5  (extracellular)
   Genes: TNIK

1782. prot_Q9UKG9_exchange
   -> prot_Q9UKG9  (extracellular)
   Genes: CROT

1783. prot_Q9UKI8_exchange
   -> prot_Q9UKI8  (extracellular)
   Genes: TLK1

1784. prot_Q9UKK9_exchange
   -> prot_Q9UKK9  (extracellular)
   Genes: NUDT5

1785. prot_Q9UKM7_exchange
   -> prot_Q9UKM7  (extracellular)
   Genes: MAN1B1

1786. prot_Q9UKU7_exchange
   -> prot_Q9UKU7  (extracellular)
   Genes: ACAD8

1787. prot_Q9UKX7_exchange
   -> prot_Q9UKX7  (extracellular)
   Genes: NUP50

1788. prot_Q9UL54_exchange
   -> prot_Q9UL54  (extracellular)
   Genes: TAOK2

1789. prot_Q9ULC5_exchange
   -> prot_Q9ULC5  (extracellular)
   Genes: ACSL5

1790. prot_Q9ULC8_exchange
   -> prot_Q9ULC8  (extracellular)
   Genes: ZDHHC8

1791. prot_Q9ULV0_exchange
   -> prot_Q9ULV0  (extracellular)
   Genes: MYO5B

1792. prot_Q9UM73_exchange
   -> prot_Q9UM73  (extracellular)
   Genes: ALK

1793. prot_Q9UMN6_exchange
   -> prot_Q9UMN6  (extracellular)
   Genes: KMT2B

1794. prot_Q9UNA4_exchange
   -> prot_Q9UNA4  (extracellular)
   Genes: POLI

1795. prot_Q9UNH5_exchange
   -> prot_Q9UNH5  (extracellular)
   Genes: CDC14A

1796. prot_Q9UNI6_exchange
   -> prot_Q9UNI6  (extracellular)
   Genes: DUSP12

1797. prot_Q9UNP4_exchange
   -> prot_Q9UNP4  (extracellular)
   Genes: ST3GAL5

1798. prot_Q9UNU6_exchange
   -> prot_Q9UNU6  (extracellular)
   Genes: CYP8B1

1799. prot_Q9UNW1_exchange
   -> prot_Q9UNW1  (extracellular)
   Genes: MINPP1

1800. prot_Q9UP65_exchange
   -> prot_Q9UP65  (extracellular)
   Genes: PLA2G4C

1801. prot_Q9UPQ8_exchange
   -> prot_Q9UPQ8  (extracellular)
   Genes: DOLK

1802. prot_Q9UPQ9_exchange
   -> prot_Q9UPQ9  (extracellular)
   Genes: TNRC6B

1803. prot_Q9UPR0_exchange
   -> prot_Q9UPR0  (extracellular)
   Genes: PLCL2

1804. prot_Q9UPS6_exchange
   -> prot_Q9UPS6  (extracellular)
   Genes: SETD1B

1805. prot_Q9UPZ9_exchange
   -> prot_Q9UPZ9  (extracellular)
   Genes: CILK1

1806. prot_Q9UQ07_exchange
   -> prot_Q9UQ07  (extracellular)
   Genes: MOK

1807. prot_Q9UQ16_exchange
   -> prot_Q9UQ16  (extracellular)
   Genes: DNM3

1808. prot_Q9UQ49_exchange
   -> prot_Q9UQ49  (extracellular)
   Genes: NEU3

1809. prot_Q9UQ53_exchange
   -> prot_Q9UQ53  (extracellular)
   Genes: MGAT4B

1810. prot_Q9UQ88_exchange
   -> prot_Q9UQ88  (extracellular)
   Genes: CDK11A

1811. prot_Q9Y216_exchange
   -> prot_Q9Y216  (extracellular)
   Genes: MTMR7

1812. prot_Q9Y217_exchange
   -> prot_Q9Y217  (extracellular)
   Genes: MTMR6

1813. prot_Q9Y223_exchange
   -> prot_Q9Y223  (extracellular)
   Genes: GNE

1814. prot_Q9Y227_exchange
   -> prot_Q9Y227  (extracellular)
   Genes: ENTPD4

1815. prot_Q9Y234_exchange
   -> prot_Q9Y234  (extracellular)
   Genes: LIPT1

1816. prot_Q9Y243_exchange
   -> prot_Q9Y243  (extracellular)
   Genes: AKT3

1817. prot_Q9Y253_exchange
   -> prot_Q9Y253  (extracellular)
   Genes: POLH

1818. prot_Q9Y259_exchange
   -> prot_Q9Y259  (extracellular)
   Genes: CHKB

1819. prot_Q9Y274_exchange
   -> prot_Q9Y274  (extracellular)
   Genes: ST3GAL6

1820. prot_Q9Y278_exchange
   -> prot_Q9Y278  (extracellular)
   Genes: HS3ST2

1821. prot_Q9Y285_exchange
   -> prot_Q9Y285  (extracellular)
   Genes: FARSA

1822. prot_Q9Y2A9_exchange
   -> prot_Q9Y2A9  (extracellular)
   Genes: B3GNT3

1823. prot_Q9Y2B2_exchange
   -> prot_Q9Y2B2  (extracellular)
   Genes: PIGL

1824. prot_Q9Y2C2_exchange
   -> prot_Q9Y2C2  (extracellular)
   Genes: UST

1825. prot_Q9Y2C3_exchange
   -> prot_Q9Y2C3  (extracellular)
   Genes: B3GALT5

1826. prot_Q9Y2D0_exchange
   -> prot_Q9Y2D0  (extracellular)
   Genes: CA5B

1827. prot_Q9Y2E5_exchange
   -> prot_Q9Y2E5  (extracellular)
   Genes: MAN2B2

1828. prot_Q9Y2H1_exchange
   -> prot_Q9Y2H1  (extracellular)
   Genes: STK38L

1829. prot_Q9Y2H2_exchange
   -> prot_Q9Y2H2  (extracellular)
   Genes: INPP5F

1830. prot_Q9Y2H9_exchange
   -> prot_Q9Y2H9  (extracellular)
   Genes: MAST1

1831. prot_Q9Y2I7_exchange
   -> prot_Q9Y2I7  (extracellular)
   Genes: PIKFYVE

1832. prot_Q9Y2K2_exchange
   -> prot_Q9Y2K2  (extracellular)
   Genes: SIK3

1833. prot_Q9Y2P5_exchange
   -> prot_Q9Y2P5  (extracellular)
   Genes: SLC27A5

1834. prot_Q9Y2Q0_exchange
   -> prot_Q9Y2Q0  (extracellular)
   Genes: ATP8A1

1835. prot_Q9Y2Q3_exchange
   -> prot_Q9Y2Q3  (extracellular)
   Genes: GSTK1

1836. prot_Q9Y2R2_exchange
   -> prot_Q9Y2R2  (extracellular)
   Genes: PTPN22

1837. prot_Q9Y2S2_exchange
   -> prot_Q9Y2S2  (extracellular)
   Genes: CRYL1

1838. prot_Q9Y2T4_exchange
   -> prot_Q9Y2T4  (extracellular)
   Genes: PPP2R2C

1839. prot_Q9Y2U5_exchange
   -> prot_Q9Y2U5  (extracellular)
   Genes: MAP3K2

1840. prot_Q9Y2Y1_exchange
   -> prot_Q9Y2Y1  (extracellular)
   Genes: POLR3K

1841. prot_Q9Y2Z9_exchange
   -> prot_Q9Y2Z9  (extracellular)
   Genes: COQ6

1842. prot_Q9Y303_exchange
   -> prot_Q9Y303  (extracellular)
   Genes: AMDHD2

1843. prot_Q9Y305_exchange
   -> prot_Q9Y305  (extracellular)
   Genes: ACOT9

1844. prot_Q9Y315_exchange
   -> prot_Q9Y315  (extracellular)
   Genes: DERA

1845. prot_Q9Y371_exchange
   -> prot_Q9Y371  (extracellular)
   Genes: SH3GLB1

1846. prot_Q9Y397_exchange
   -> prot_Q9Y397  (extracellular)
   Genes: ZDHHC9

1847. prot_Q9Y3D8_exchange
   -> prot_Q9Y3D8  (extracellular)
   Genes: AK6

1848. prot_Q9Y3L3_exchange
   -> prot_Q9Y3L3  (extracellular)
   Genes: SH3BP1

1849. prot_Q9Y463_exchange
   -> prot_Q9Y463  (extracellular)
   Genes: DYRK1B

1850. prot_Q9Y487_exchange
   -> prot_Q9Y487  (extracellular)
   Genes: ATP6V0A2

1851. prot_Q9Y4C5_exchange
   -> prot_Q9Y4C5  (extracellular)
   Genes: CHST2

1852. prot_Q9Y4K4_exchange
   -> prot_Q9Y4K4  (extracellular)
   Genes: MAP4K5

1853. prot_Q9Y530_exchange
   -> prot_Q9Y530  (extracellular)
   Genes: OARD1

1854. prot_Q9Y535_exchange
   -> prot_Q9Y535  (extracellular)
   Genes: POLR3H

1855. prot_Q9Y5B0_exchange
   -> prot_Q9Y5B0  (extracellular)
   Genes: CTDP1

1856. prot_Q9Y5B8_exchange
   -> prot_Q9Y5B8  (extracellular)
   Genes: NME7

1857. prot_Q9Y5K8_exchange
   -> prot_Q9Y5K8  (extracellular)
   Genes: ATP6V1D

1858. prot_Q9Y5L3_exchange
   -> prot_Q9Y5L3  (extracellular)
   Genes: ENTPD2

1859. prot_Q9Y5P4_exchange
   -> prot_Q9Y5P4  (extracellular)
   Genes: CERT1

1860. prot_Q9Y5P6_exchange
   -> prot_Q9Y5P6  (extracellular)
   Genes: GMPPB

1861. prot_Q9Y5P8_exchange
   -> prot_Q9Y5P8  (extracellular)
   Genes: ENSG00000167393

1862. prot_Q9Y5Q0_exchange
   -> prot_Q9Y5Q0  (extracellular)
   Genes: FADS3

1863. prot_Q9Y5S2_exchange
   -> prot_Q9Y5S2  (extracellular)
   Genes: CDC42BPB

1864. prot_Q9Y5Z9_exchange
   -> prot_Q9Y5Z9  (extracellular)
   Genes: UBIAD1

1865. prot_Q9Y600_exchange
   -> prot_Q9Y600  (extracellular)
   Genes: CSAD

1866. prot_Q9Y617_exchange
   -> prot_Q9Y617  (extracellular)
   Genes: PSAT1

1867. prot_Q9Y662_exchange
   -> prot_Q9Y662  (extracellular)
   Genes: HS3ST3B1

1868. prot_Q9Y663_exchange
   -> prot_Q9Y663  (extracellular)
   Genes: HS3ST3A1

1869. prot_Q9Y672_exchange
   -> prot_Q9Y672  (extracellular)
   Genes: ALG6

1870. prot_Q9Y673_exchange
   -> prot_Q9Y673  (extracellular)
   Genes: ALG5

1871. prot_Q9Y6A9_exchange
   -> prot_Q9Y6A9  (extracellular)
   Genes: SPCS1

1872. prot_Q9Y6E0_exchange
   -> prot_Q9Y6E0  (extracellular)
   Genes: STK24

1873. prot_Q9Y6J8_exchange
   -> prot_Q9Y6J8  (extracellular)
   Genes: STYXL1

1874. prot_Q9Y6K0_exchange
   -> prot_Q9Y6K0  (extracellular)
   Genes: CEPT1

1875. prot_Q9Y6M4_exchange
   -> prot_Q9Y6M4  (extracellular)
   Genes: CSNK1G3

1876. prot_Q9Y6M9_exchange
   -> prot_Q9Y6M9  (extracellular)
   Genes: NDUFB9

1877. prot_Q9Y6R4_exchange
   -> prot_Q9Y6R4  (extracellular)
   Genes: MAP3K4

1878. prot_Q9Y6T7_exchange
   -> prot_Q9Y6T7  (extracellular)
   Genes: DGKB

1879. prot_Q9Y6W6_exchange
   -> prot_Q9Y6W6  (extracellular)
   Genes: DUSP10